AGORA2 Enterobacter sp MGH 8: Thiamine metabolism
Organism: Enterobacter sp MGH 8
9 reactions and 9 genes.

1. 4-amino-5-hydroxymethyl-2-methylpyrimidine synthetase (AHMMPS)
   5-amino-1-(5-phospho-D-ribosyl)imidazole + H2O => 4-Amino-5-hydroxymethyl-2-methylpyrimidine + glycolaldehyde + 0.5 O2 + phosphate  (cytosol)
   Genes: L354_RS21760

2. hydroxymethylpyrimidine kinase (ATP) (HMPK1), EC 2.7.1.49
   4-Amino-5-hydroxymethyl-2-methylpyrimidine + ATP => 4-Amino-2-methyl-5-phosphomethylpyrimidine + ADP + H+  (cytosol)
   Genes: L354_RS09665

3. phosphomethylpyrimidine kinase (PMPK), EC 2.7.4.7
   4-Amino-2-methyl-5-phosphomethylpyrimidine + ATP => 2-Methyl-4-amino-5-hydroxymethylpyrimidine diphosphate + ADP  (cytosol)
   Genes: L354_RS09665

4. thiamine-phosphate diphosphorylase (TMPPP), EC 2.5.1.3
   2-Methyl-4-amino-5-hydroxymethylpyrimidine diphosphate + 4-Methyl-5-(2-phosphoethyl)-thiazole + H+ => Diphosphate + Thiamin monophosphate  (cytosol)
   Genes: L354_RS21765

5. thiamine-phosphate kinase (TMPK), EC 2.7.4.16
   ATP + Thiamin monophosphate => ADP + Thiamine diphosphate  (cytosol)
   Genes: L354_RS18290

6. 4-amino-2-methyl-5-phosphomethylpyrimidine synthetase (AMPMS2)
   5-amino-1-(5-phospho-D-ribosyl)imidazole + H2O + NAD+ => 4-Amino-2-methyl-5-phosphomethylpyrimidine + 2 Formate + 3 H+ + NADH  (cytosol)

7. hydroxyethylthiazole kinase (HETZK), EC 2.7.1.50
   4-Methyl-5-(2-hydroxyethyl)-thiazole + ATP => 4-Methyl-5-(2-phosphoethyl)-thiazole + ADP + H+  (cytosol)
   Genes: L354_RS09660

8. thiazole phosphate synthesis (THZPSN)
   ATP + L-cysteine + 1-deoxy-D-xylulose 5-phosphate + L-tyrosine => 4-Hydroxy-benzyl alcohol + 4-Methyl-5-(2-phosphoethyl)-thiazole + L-alanine + AMP + CO2 + H2O + H+ + Diphosphate  (cytosol)
   Genes: L354_RS21770 and unknown gene and L354_RS21780 and unknown gene and L354_RS21775 and unknown gene

9. thiamine kinase (TMK), EC 2.7.1.89
   ATP + Thiamin => ADP + H+ + Thiamin monophosphate  (cytosol)
   Genes: L354_RS14940